Path2Models BMID000000141380: Glutathione metabolism
Organism: Granulicella tundricola MP5ACTX9
9 reactions and 10 genes.
The model assigns no subsystems; reactions are grouped by the KEGG pathway of their KEGG reaction, so a group may be only a fragment of its pathway. Arrows are two-way because the pipeline did not curate directions.

- CO(2) + D-ribulose 5-phosphate(2-) + NADPH ⇌ 6-phosphonatooxy-D-gluconate + NADP(+) in the intracellular. 6-phospho-D-gluconate:NADP+ 2-oxidoreductase (decarboxylating) (EC 1.1.1.-, 1.1.1.44), encoded by AciX9_3766. KEGG R01528.
- H(+) + 6-O-phosphono-D-glucono-1,5-lactone + NADPH ⇌ NADP(+) + beta-D-glucose 6-phosphate(2-) in the intracellular. D-glucose-6-phosphate:NADP+ 1-oxidoreductase (EC 1.1.1.49), encoded by AciX9_0437 or AciX9_3765. KEGG R00835, R02736.
- CO(2) + 2-oxoglutarate + NADPH ⇌ NADP(+) + isocitrate(3-) in the intracellular. Isocitrate:NADP+ oxidoreductase (decarboxylating) (EC 1.1.1.42), encoded by AciX9_2985. KEGG R00267.
- H2O + R-S-Glutathione ⇌ H(+) + R-S-Cysteinylglycine + L-glutamate in the intracellular. (5-Glutamyl)-peptide:amino-acid 5-glutamyltransferase (EC 2.3.2.2), encoded by AciX9_0330. KEGG R03916.
- H2O + R-S-Cysteinylglycine ⇌ S-alkyl-L-cysteine + glycine in the intracellular. R04951 (EC 3.4.11.1, 3.4.11.2, 3.4.11.23, 3.4.13.-), encoded by AciX9_0699 or AciX9_4241 or AciX9_1692. KEGG R04951.
- H2O + L-cysteinylglycine ⇌ glycine + L-cysteine zwitterion in the intracellular. L-cysteinylglycine dipeptidase (EC 3.4.11.1, 3.4.11.2, 3.4.11.23, 3.4.13.-, 3.4.13.18, 3.4.13.3), encoded by AciX9_0699 or AciX9_4241 or AciX9_1692. KEGG R00899.
- H2O + glutathione ⇌ L-cysteinylglycine + L-glutamate in the intracellular. glutathione gamma-glutamylaminopeptidase (EC 2.3.2.2, 3.4.11.4, 3.4.19.13), encoded by AciX9_0330. KEGG R00494.
- H(+) + an L-amino acid + glutathione ⇌ 5-L-glutamyl amino acid + L-cysteinylglycine in the intracellular. glutathione:L-amino-acid 5-glutamyltransferase (EC 2.3.2.2), encoded by AciX9_0330. KEGG R01262.
- hydrogen peroxide + 2 glutathione ⇌ glutathione disulfide(2-) + 2 H2O in the intracellular. glutathione:hydrogen-peroxide oxidoreductase (EC 1.11.1.9), encoded by AciX9_0982 or AciX9_2360. KEGG R00274.

Genes: AciX9_3766, AciX9_0437, AciX9_3765, AciX9_0699, AciX9_4241, AciX9_1692, AciX9_0330, AciX9_0982, AciX9_2360, AciX9_2985